De Novo Triacylglycerol Biosynthesis TG(8:0/19:0/i-24:0) (SMP0037303, PW038206)

Organism: Homo sapiens
Category: Metabolic

Summary:
A triglyceride (TG, triacylglycerol, TAG, or triacylglyceride) is an ester derived from glycerol and three fatty acids. Triglycerides are the main constituents of body fat in humans and other animals, as well as vegetable fat. They are also present in the blood to enable the bidirectional transference of adipose fat and blood glucose from the liver, and are a major component of human skin oils. (Wikipedia) De novo biosynthesis of triglycerides is also known as the phosphatidic acid pathway, and it is mainly associated with the liver and adipose tissue. All membrane-localized enzymes are coloured dark green in the image. First, dihydroxyacetone phosphate (or glycerone phosphate) from glycolysis is used by the cytosolic enzyme glycerol-3-phosphate dehydrogenase [NAD(+)] to synthesize sn-glycerol 3-phosphate. Second, the mitochondrial outer membrane enzyme glycerol-3-phosphate acyltransferase esterifies an acyl-group to the sn-1 position of sn-glycerol 3-phosphate to form 1-acyl-sn-glycerol 3-phosphate (lysophosphatidic acid or LPA). The next three steps are localized to the endoplasmic reticulum membrane. The enzyme 1-acyl-sn-glycerol-3-phosphate acyltransferase converts LPA into phosphatidic acid (1,2-diacyl-sn-glycerol 3-phosphate) by esterifying an acyl-group to the sn-2 position of the glycerol backbone. Next, magnesium-dependent phosphatidate phosphatase catalyzes the conversion of phosphatidic acid into diacylglycerol. Last, the enzyme diacylglycerol O-acyltransferase synthesizes triacylglycerol from diacylglycerol and a fatty acyl-CoA.

Proteins:
Glycerol-3-phosphate acyltransferase 1, mitochondrial (GPAM, Q9HCL2); Glycerol-3-phosphate dehydrogenase [NAD(+)], cytoplasmic (GPD1, P21695); 1-acyl-sn-glycerol-3-phosphate acyltransferase alpha (AGPAT1, Q99943); Diacylglycerol O-acyltransferase 1 (DGAT1, O75907); Phosphatidate phosphatase LPIN1 (LPIN1, Q14693)

Metabolites:
Coenzyme A; DG(8:0/19:0/0:0); Dihydroxyacetone phosphate; Glycerol 3-phosphate; Hydrogen Ion; Isotetracosanoyl-CoA; LPA(8:0/0:0); NAD; NADH; Nonadecanoyl-CoA; Octanoyl-CoA; PA(8:0/19:0); Phosphate; TG(8:0/19:0/i-24:0); Water

Reactions and transport:
1. NADH + Dihydroxyacetone phosphate + Hydrogen Ion => NAD + Glycerol 3-phosphate; catalysed by Glycerol-3-phosphate dehydrogenase [NAD(+)], cytoplasmic (GPD1)
2. Octanoyl-CoA + Glycerol 3-phosphate => Coenzyme A + LPA(8:0/0:0); catalysed by Glycerol-3-phosphate acyltransferase 1, mitochondrial (GPAM)
3. LPA(8:0/0:0) + Nonadecanoyl-CoA => Coenzyme A + PA(8:0/19:0); catalysed by 1-acyl-sn-glycerol-3-phosphate acyltransferase alpha (AGPAT1)
4. Water + PA(8:0/19:0) => DG(8:0/19:0/0:0) + Phosphate; catalysed by Phosphatidate phosphatase LPIN1 (LPIN1)
5. Isotetracosanoyl-CoA + DG(8:0/19:0/0:0) => TG(8:0/19:0/i-24:0) + Coenzyme A; catalysed by Diacylglycerol O-acyltransferase 1 (DGAT1)

Linked pathways:
Glycolysis via Dihydroxyacetone phosphate

References:
PMID 18238778, PMID 21873652, PMID 16214399, PMID 8944226, PMID 24549054, PMID 7772607, PMID 14702039, PMID 17974005